54007.0 (lanl/friendlyNets): Riboflavin metabolism
Organism: Anaerococcus octavius
9 reactions and 5 genes.
The model file names no subsystems; reactions are grouped by the subsystem or pathway that their identifiers have in BiGG, VMH, KEGG or MetaCyc, so a group may be only a fragment of its pathway.

- D-Ribulose5-phosphate → Formate + 3-4-dihydroxy-2-butanone4-phosphate + H+ in the cytosol. D-ribulose 5-phosphate formate-lyase (L-3,4-dihydroxybutan-2-one 4-phosphate-forming) (EC 4.1.99.12), encoded by WP_101540956.1.
- 4--1-D-Ribitylamino-5-aminouracil + 3-4-dihydroxy-2-butanone4-phosphate → 6-7-Dimethyl-8--1-D-ribityllumazine + 2 H2O + Phosphate + H+ in the cytosol. 5-amino-6-(D-ribitylamino)uracil butanedionetransferase (EC 2.5.1.78), encoded by WP_101540954.1.
- H+ + 2 6-7-Dimethyl-8--1-D-ribityllumazine → Riboflavin + 4--1-D-Ribitylamino-5-aminouracil in the cytosol. 6,7-Dimethyl-8-(1-D-ribityl)lumazine:6,7-dimethyl-8-(1-D-ribityl)lumazine 2,3-butanediyltransferase (EC 2.5.1.9), encoded by WP_101540957.1.
- Riboflavin + ATP → FMN + ADP + H+ in the cytosol. ATP:riboflavin 5'-phosphotransferase (EC 2.7.1.26), encoded by WP_101540832.1.
- ATP + FMN → PPi + FAD in the cytosol. ATP:FMN adenylyltransferase (EC 2.7.7.2), encoded by WP_101540832.1.
- GTP + 3 H2O → 2,5-Diamino-6-(5'-phosphoribosylamino)-4-pyrimidineone + PPi + Formate + 3 H+ in the cytosol. GTP 7,8-8,9-dihydrolase (diphosphate-forming) (EC 3.5.4.25), encoded by WP_101540956.1.
- H2O + H+ + 2,5-Diamino-6-(5'-phosphoribosylamino)-4-pyrimidineone → 5-Amino-6--5-phosphoribosylaminouracil + NH3 in the cytosol. 2,5-Diamino-6-hydroxy-4-(5-phosphoribosylamino)-pyrimidine 2-aminohydrolase (EC 3.5.4.26), encoded by WP_101540959.1.
- 5-Amino-6--5-phosphoribitylaminouracil + NADP ⇌ NADPH + H+ + 5-Amino-6--5-phosphoribosylaminouracil in the cytosol. 5-amino-6-(5-phosphoribitylamino)uracil:NADP+ 1'-oxidoreductase (EC 1.1.1.193), encoded by WP_101540959.1.
- 2,5-diamino-6-ribitylamino-4(3H)-pyrimidinone 5'-phosphate + H2O + H+ → NH3 + 5-Amino-6--5-phosphoribitylaminouracil in the cytosol. 2,5-diamino-6-ribitylamino-4(3H)-pyrimidinone 5'-phosphate deaminase (EC 3.5.4.-), encoded by WP_101540959.1.